One subsystem of 16bestgem Thalassiosira pseudonana, a genome-scale metabolic model of Thalassiosira pseudonana: 5 reactions and 15 genes.

1. (R)-Mevalonate:NADP+ oxidoreductase (CoA acylating)
   2 NADP+ + CoA + (R)-mevalonate ⇌ 2 H+ + 2 NADPH + (S)-3-hydroxy-3-methylglutaryl-CoA  (cytosol)
   Genes: THAPSDRAFT_33680

2. hydroxymethylglutaryl-coa synthase
   acetoacetyl-CoA + H2O + acetyl-CoA ⇌ CoA + (S)-3-hydroxy-3-methylglutaryl-CoA + H+  (cytosol)
   Genes: (THAPSDRAFT_961) or (THAPSDRAFT_260768) or (THAPSDRAFT_21732) or (THAPSDRAFT_961 and THAPSDRAFT_260768) or (THAPSDRAFT_261045)

3. 3-ketoacyl-coa thiolase
   2 acetyl-CoA ⇌ acetoacetyl-CoA + CoA  (cytosol)
   Genes: (THAPSDRAFT_3627) or (THAPSDRAFT_28651) or (THAPSDRAFT_34809) or (THAPSDRAFT_26365) or (THAPSDRAFT_36742) or (THAPSDRAFT_32037)

4. isopentenyl-dephosphate delta-isomerase-like protein
   3-methylbut-3-en-1-yl diphosphate ⇌ prenyl diphosphate  (cytosol)
   Genes: (THAPSDRAFT_31266) or (THAPSDRAFT_268488 and THAPSDRAFT_31266)

5. ATP:(R)-mevalonate 5-phosphotransferase
   (R)-mevalonate + ATP ⇌ H+ + (R)-5-phosphomevalonate + ADP  (cytosol)
   Genes: (THAPSDRAFT_36879) or (THAPSDRAFT_2376)

Genes: THAPSDRAFT_33680, THAPSDRAFT_3627, THAPSDRAFT_28651, THAPSDRAFT_34809, THAPSDRAFT_26365, THAPSDRAFT_36742, THAPSDRAFT_32037, THAPSDRAFT_961, THAPSDRAFT_260768, THAPSDRAFT_21732, THAPSDRAFT_261045, THAPSDRAFT_31266, THAPSDRAFT_268488, THAPSDRAFT_36879, THAPSDRAFT_2376

Subsystem: mevalonate pathway II (archaea)